# Styrene degradation - Leisingera sp. M523
KEGG pathway leim00643
Organism: Leisingera sp. M523 (Prokaryotes > Bacteria > Alphaproteobacteria > Leisingera)
The steps and any description are KEGG's general ones. This genome's genes are matched to them by orthology.
Class: Metabolism > Xenobiotics biodegradation and metabolism

## Reactions
Homogentisate => 4-Maleylacetoacetate. Homogentisate + Oxygen <=> 4-Maleylacetoacetate (R02519, EC 1.13.11.5). Catalysed by homogentisate 1,2-dioxygenase: hmgA (K3557_17350).
4-Maleylacetoacetate <=> 4-Fumarylacetoacetate (R03181, EC 5.2.1.2). Catalysed by maleylacetoacetate isomerase: maiA (K3557_17380).
4-Fumarylacetoacetate => Fumarate + Acetoacetate. Acetoacetate + Fumarate <=> 4-Fumarylacetoacetate + H2O (R01364, EC 3.7.1.2). Catalysed by fumarylacetoacetase: fahA (K3557_17355).
Lactoyl-CoA => (S)-Lactate. Lactoyl-CoA + Acetate <=> (S)-Lactate + Acetyl-CoA (R05508, EC 2.8.3.1). Catalysed by propionate CoA-transferase: K3557_02710.
Acrylonitrile => Acrylamide. Acrylamide <=> Acrylonitrile + H2O (R05379, EC 4.2.1.84). Catalysed by nitrile hydratase subunit alpha: nthA (K3557_04730); nitrile hydratase subunit beta: nthB (K3557_04735).
Acrylamide => Acrylic acid. Acrylic acid + Ammonia <=> Acrylamide + H2O (R05551, EC 3.5.1.4). Catalysed by amidase: K3557_10095, K3557_12135.
Phenylacetonitrile => 2-Phenylacetamide. Phenylacetonitrile + H2O <=> 2-Phenylacetamide (R07854, EC 4.2.1.84). Catalysed by nitrile hydratase subunit alpha: nthA; nitrile hydratase subunit beta: nthB.
2-Phenylacetamide => Phenylacetic acid. 2-Phenylacetamide + H2O <=> Phenylacetic acid + Ammonia (R02540, EC 3.5.1.4). Catalysed by amidase: K3557_10095, K3557_12135.
